A KEGG organism pathway
Organism: Mycobacterium tuberculosis variant africanum (Prokaryotes > Bacteria > Actinomycetota > Mycobacterium)
The steps and any description are KEGG's general ones. This genome's genes are matched to them by orthology.

Reactions
  3-Hydroxyanthranilate => Cinnavalininate. 2 3-Hydroxyanthranilate + 4 Oxygen <=> Cinnavalininate + 2 Superoxide + 2 Hydrogen peroxide + 2 H+ (R02670, EC 1.11.1.21). Catalysed by catalase-peroxidase: katG (MAF_19310).
  Indole-3-acetaldehyde => Indole-3-acetate. Indole-3-acetaldehyde + NAD+ + H2O <=> Indole-3-acetate + NADH + H+ (R02678, EC 1.2.1.3). Catalysed by aldehyde dehydrogenase (NAD+): MAF_01470, aldA (MAF_07800).
  (Indol-3-yl)acetamide => Indole-3-acetate. (Indol-3-yl)acetamide + H2O <=> Indole-3-acetate + Ammonia (R03096, EC 3.5.1.4). Catalysed by amidase: amiB2 (MAF_12820), amiA2 (MAF_23770), MAF_31840, amiC (MAF_28920), amiD (MAF_33900).
  3-Hydroxykynurenamine => 4,8-Dihydroxyquinoline. 3-Hydroxykynurenamine + Oxygen <=> 4,8-Dihydroxyquinoline + Ammonia + Hydrogen peroxide (R04907, EC 1.4.3.4). Catalysed by monoamine oxidase: aofH (MAF_31790).
  2-Oxoadipate => Glutaryl-CoA. 2-Oxoadipate + CoA + NAD+ <=> Glutaryl-CoA + CO2 + NADH + H+ (R01933, EC 1.2.1.-). Catalysed by dihydrolipoyl dehydrogenase: lpd (MAF_04650).
  Glutaryl-CoA => Crotonoyl-CoA. Glutaryl-CoA + Electron-transferring flavoprotein <=> Crotonoyl-CoA + Reduced electron-transferring flavoprotein + CO2 (R02488, EC 1.3.8.6). Catalysed by glutaryl-CoA dehydrogenase: fadE7 (MAF_04020).
  Crotonoyl-CoA => (S)-3-Hydroxybutanoyl-CoA. (S)-3-Hydroxybutanoyl-CoA <=> Crotonoyl-CoA + H2O (R03026, EC 4.2.1.17). Catalysed by enoyl-CoA hydratase: echA8 (MAF_10830), echA14 (MAF_25010), echA12 (MAF_14940), echA17 (MAF_30460); 3-hydroxyacyl-CoA dehydrogenase / enoyl-CoA hydratase / 3-hydroxybutyryl-CoA epimerase: fadB (MAF_08690).
  (S)-3-Hydroxybutanoyl-CoA => Acetoacetyl-CoA. (S)-3-Hydroxybutanoyl-CoA + NAD+ <=> Acetoacetyl-CoA + NADH + H+ (R01975, EC 1.1.1.35). Catalysed by 3-hydroxyacyl-CoA dehydrogenase / enoyl-CoA hydratase / 3-hydroxybutyryl-CoA epimerase: fadB.
  Acetoacetyl-CoA => Acetyl-CoA. 2 Acetyl-CoA <=> CoA + Acetoacetyl-CoA (R00238, EC 2.3.1.16, 2.3.1.9). Catalysed by acetyl-CoA C-acetyltransferase: fadA2 (MAF_02440), fadA (MAF_08680), fadA3 (MAF_10870), MAF_09230, fadA4 (MAF_13470), MAF_18890, fadA5 (MAF_35580), fadA6 (MAF_35680), ltp3 (MAF_35350).
  5-Hydroxykynurenamine => 4,6-Dihydroxyquinoline. 5-Hydroxykynurenamine + H2O + Oxygen <=> 4,6-Dihydroxyquinoline + Ammonia + Hydrogen peroxide + H2O (R04908, EC 1.4.3.4). Catalysed by monoamine oxidase: aofH.
  Serotonin => 5-Hydroxyindoleacetaldehyde. Serotonin + H2O + Oxygen <=> 5-Hydroxyindoleacetaldehyde + Ammonia + Hydrogen peroxide (R02908, EC 1.4.3.4). Catalysed by monoamine oxidase: aofH.
  5-Hydroxyindoleacetaldehyde => 5-Hydroxyindoleacetate. 5-Hydroxyindoleacetaldehyde + NAD+ + H2O <=> 5-Hydroxyindoleacetate + H+ + NADH (R04903, EC 1.2.1.3). Catalysed by aldehyde dehydrogenase (NAD+): MAF_01470, aldA.
  Tryptamine => Indole-3-acetaldehyde. Tryptamine + H2O + Oxygen <=> Indole-3-acetaldehyde + Ammonia + Hydrogen peroxide (R02173, EC 1.4.3.4). Catalysed by monoamine oxidase: aofH.

Name of this pathway: Tryptophan metabolism - Mycobacterium tuberculosis variant africanum
KEGG pathway maf00380
Class: Metabolism > Amino acid metabolism
